One subsystem of AGORA 1.03 Bacillus subtilis str. 168, a genome-scale metabolic model of Bacillus subtilis str. 168: 3 reactions and 7 genes.

1. Carboxylic Acid Dissociation
   CO2 + H2O <-> H+ + Bicarbonate  (cytosol)
   Genes: g.423.peg.2549 or g.423.peg.2396 or g.423.peg.1121

2. Inorganic Triphosphatase, EC 3.6.1.25
   H2O + triphosphate(5-) -> H+ + phosphate + Diphosphate  (cytosol)

3. Peroxidase (Multiple Substrates), EC 1.11.1.21, 1.11.1.6, 1.11.1.7
   Hydrogen peroxide + methanol -> formaldehyde + 2 H2O  (cytosol)
   Genes: g.423.peg.3991 or g.423.peg.4280 or g.423.peg.378 or g.423.peg.3873

Subsystem: Miscellaneous